One subsystem of m9-EX_glc_e:7.44Context_Model (extrevaro/e-merlin), a genome-scale metabolic model of Pseudomonas putida KT2440: 4 reactions and 4 genes.
The model file names no subsystems; reactions are grouped by the subsystem or pathway that their identifiers have in BiGG, VMH, KEGG or MetaCyc, so a group may be only a fragment of its pathway.

1. Selenate adenylyltransferase, EC 2.7.7.4
   ATP C10H12N5O13P3 + H+ + Selenate → Adenylylselenate + Diphosphate  (cytosol)
   Genes: PP_1303 and PP_1304

2. Adenylyl-selenate kinase, EC 2.7.1.25
   Adenylylselenate + ATP C10H12N5O13P3 → 3'-Phosphoadenylylselenate + ADP C10H12N5O10P2 + H+  (cytosol)
   Genes: PP_1303 and PP_1304

3. Selenomethionine adenosyltransferase, EC 2.5.1.6
   ATP C10H12N5O13P3 + H2O + Selenomethionine → Phosphate + Diphosphate + Se-Adenosylselenomethionine  (cytosol)
   Genes: PP_4967

4. Selenophosphate synthase, EC 2.7.9.3
   ATP C10H12N5O13P3 + H2O + Selenide → AMP C10H12N5O7P + Phosphate + Selenophosphate  (cytosol)
   Genes: PP_0823

Genes: PP_1303, PP_1304, PP_4967, PP_0823

Subsystem: Selenoamino acid metabolism